Beta-alanine metabolism in Enterococcus faecalis ATCC 29200
Subsystem of AGORA2 Enterococcus faecalis ATCC 29200, a genome-scale metabolic model of Enterococcus faecalis ATCC 29200, version 2.01. It holds 5 reactions and 11 genes.

1. Aminobutyraldehyde Dehydrogenase, EC 1.2.1.-, 1.2.1.19, 1.2.1.3
   4-Aminobutanal + H2O + NAD+ => 4-Aminobutanoate + 2 H+ + NADH  (cytosol)
   Genes: (WP_002361555.1 or WP_002357511.1) or (WP_002381968.1 or UMK_RS09820)

2. 4-Aminobutyraldehyde:nad[c]+ oxidoreductase, EC 1.2.1.3
   4-Aminobutanal + H2O + NADP+ <=> 4-Aminobutanoate + 2 H+ + NADPH  (cytosol)
   Genes: WP_002361555.1 or WP_002357511.1

3. Beta-Aminopropion Aldehyde:NAD+ Oxidoreductase
   beta-Aminopropion aldehyde + H2O + NAD+ => beta-alanine + 2 H+ + NADH  (cytosol)
   Genes: WP_002357511.1 or WP_002361555.1

4. N-(D-1-carboxyethyl)-beta-alanine:NAD+ oxidoreductase(beta-alanine-forming)
   beta-Alanopine + H2O + NAD+ <=> beta-alanine + H+ + NADH + Pyruvate  (cytosol)
   Genes: UMK_RS11475 or WP_002355209.1 or WP_002357568.1

5. N-Acetyl-beta-alanine amidohydrolase
   H2O + N-Acetyl-beta-alanine <=> Acetate + beta-alanine  (cytosol)
   Genes: WP_002357814.1 or UMK_RS10475 or WP_002386286.1 or UMK_RS17065